Staphylococcus aureus subsp. aureus N315 SEED model (ModelSEED/ProjectNotebooks), a genome-scale metabolic model of Staphylococcus aureus subsp. aureus N315: subsystems with one or two reactions
The model file names no subsystems; reactions are grouped by the subsystem or pathway that their identifiers have in BiGG, VMH, KEGG or MetaCyc, so a group may be only a fragment of its pathway.

lactose and galactose degradation I
- H2O + Lactose-6-phosphate <-> D-Glucose + 6-Phospho-D-galactose in the cytosol. 6-phospho-beta-galactosidase (EC 3.2.1.85), encoded by unknown gene.

Taurine and hypotaurine metabolism
- ATP + Acetate + H+ <-> ADP + Acetylphosphate in the cytosol. ATP:acetate phosphotransferase (EC 2.7.2.1), encoded by peg.1583.
- Phosphate + Acetyl-CoA + H+ <-> CoA + Acetylphosphate in the cytosol. Acetyl-CoA:orthophosphate acetyltransferase (EC 2.3.1.8), encoded by peg.560.

Lysine degradation
- NAD + Butyryl-CoA <-> NADH + H+ + Crotonyl-CoA in the cytosol. Butanoyl-CoA:(acceptor) 2,3-oxidoreductase (EC 1.3.1.44), encoded by peg.2160.
- L-Lysine + H+ -> CO2 + Cadaverine in the cytosol. L-Lysine carboxy-lyase (EC 4.1.1.18), encoded by peg.452.

pyruvate fermentation to hexanol (engineered)
- NADH + H+ + (2E)-Hexenoyl-CoA <-> NAD + Hexanoyl-CoA in the cytosol. acyl-CoA dehydrogenase (hexanoyl-CoA) (EC 1.3.99.3), encoded by peg.2160.

beta-Alanine metabolism
- L-Aspartate + H+ -> CO2 + beta-Alanine in the cytosol. L-Aspartate 1-carboxy-lyase (EC 4.1.1.11), encoded by peg.2477.
- ATP + beta-Alanine + Pantoate -> PPi + AMP + PAN in the cytosol. (R)-Pantoate:beta-alanine ligase (AMP-forming) (EC 6.3.2.1), encoded by peg.2478.

ATP biosynthesis
- ADP [cytosol] + Phosphate [cytosol] + 4 H+ [extracellular] <-> H2O [cytosol] + ATP [cytosol] + 3 H+ [cytosol]. ATP synthase (four protons for one ATP) (EC 3.6.3.14), encoded by (peg.1979) or (peg.1971) or (peg.1978) or (peg.1977) or (peg.1974) or (peg.1975) or (peg.1972) or (peg.1973) or (peg.1976).

Glycerolipid metabolism
- ATP + Glycerone -> ADP + Glycerone-phosphate in the cytosol. ATP:glycerone phosphotransferase (EC 2.7.1.29), encoded by peg.621.
- ATP + Glycerol <-> ADP + Glycerol-3-phosphate in the cytosol. ATP:glycerol 3-phosphotransferase (EC 2.7.1.30), encoded by peg.1178.

L-lysine biosynthesis I
- Pyruvate + L-Aspartate4-semialdehyde -> 2 H2O + H+ + Dihydrodipicolinate in the cytosol. L-Aspartate-4-semialdehyde hydro-lyase (adding pyruvate and (EC 4.2.1.52), encoded by peg.1270.

Butirosin and neomycin biosynthesis
- NADP + flavin_mononucleotide reduced_C17H22N4O9P -> NADPH + FMN + H+ in the cytosol. FMNH2:NADP+ oxidoreductase (EC 1.5.1.29), encoded by (peg.532) or (peg.335).
- NADH + FMN + H+ -> NAD + flavin_mononucleotide reduced_C17H22N4O9P in the cytosol. FMNH2:NAD+ oxidoreductase (EC 1.5.1.29), encoded by peg.839.

Fructose and mannose metabolism
- ATP + D-fructose-1-phosphate -> ADP + D-fructose-1,6-bisphosphate in the cytosol. ATP:D-fructose-1-phosphate 6-phosphotransferase (EC 2.7.1.56), encoded by peg.670.
- D-mannose-6-phosphate <-> D-Mannose1-phosphate in the cytosol. D-Mannose 6-phosphate 1,6-phosphomutase (EC 5.4.2.8), encoded by peg.2365.

glycerol-3-phosphate to cytochrome bo oxidase electron transfer
- Glycerol-3-phosphate + Ubiquinone-8 -> Glycerone-phosphate + Ubiquinol-8 in the cytosol. glycerol-3-phosphate dehydrogenase (ubiquinone-8) (EC 1.1.99.5), encoded by peg.1179.
- Glycerol-3-phosphate + 2-Demethylmenaquinone 8 -> Glycerone-phosphate + 2-Demethylmenaquinol 8 in the cytosol. glycerol-3-phosphate dehydrogenase (demethylmenaquinone-8) (EC 1.1.99.5), encoded by peg.1179.

pentose phosphate pathway (oxidative branch) I
- NADP + D-glucose-6-phosphate <-> NADPH + H+ + 6-phospho-D-glucono-1-5-lactone in the cytosol. D-Glucose-6-phosphate:NADP+ 1-oxoreductase (EC 1.1.1.49), encoded by peg.1381.

Pentose and glucuronate interconversions
- UTP + Glucose-1-phosphate -> PPi + UDP-glucose in the cytosol. UTP:alpha-D-glucose-1-phosphate uridylyltransferase (EC 2.7.7.9), encoded by peg.2373.
- ATP + L-Ribulose -> ADP + L-ribulose-5-phosphate in the cytosol. ATP:L-ribulose 5-phosphotransferase (EC 2.7.1.16), encoded by peg.524.

D-Glutamine and D-glutamate metabolism
- L-Glutamate <-> D-Glutamate in the cytosol. L-Glutamate racemase (EC 5.1.1.3), encoded by peg.1029.

glycerol degradation I
- Glycerol [cytosol] <-> Glycerol [extracellular]. glycerol transport in/out via diffusion reversible, encoded by peg.1177.

Glutathione metabolism
- H2O2 + 2 GSH <-> 2 H2O + Oxidized glutathione in the cytosol. Glutathione:hydrogen-peroxide oxidoreductase (EC 1.11.1.9), encoded by (peg.1183) or (peg.2501).
- NADP + Isocitrate <-> NADPH + CO2 + 2-Oxoglutarate in the cytosol. Isocitrate:NADP+ oxidoreductase (decarboxylating) (EC 1.1.1.42), encoded by peg.1567.

superpathway of chorismate metabolism
- H2O + GTP -> Formate + H+ + 7,8-Dihydroneopterin 3'-triphosphate in the cytosol. GTP 7,8-8,9-dihydrolase (EC 3.5.4.16), encoded by peg.699.

Thiamine metabolism
- ATP + 4-Methyl-5--2-hydroxyethyl-thiazole -> ADP + 4-Methyl-5--2-phosphoethyl-thiazole in the cytosol. ATP:4-methyl-5-(2-hydroxyethyl)-thiazole 2-phosphotransferase (EC 2.7.1.50), encoded by peg.1962.
- ATP + 4-Amino-5-phosphomethyl-2-methylpyrimidine -> ADP + 4-Amino-2-methyl-5-diphosphomethylpyrimidine in the cytosol. ATP:4-amino-2-methyl-5-phosphomethylpyrimidine phosphotransferase (EC 2.7.4.7), encoded by (peg.552) or (peg.1963).

Streptomycin biosynthesis
- ATP + D-Glucose -> ADP + D-glucose-6-phosphate in the cytosol. ATP:D-glucose 6-phosphotransferase (EC 2.7.1.1), encoded by peg.1422.

Synthesis and degradation of ketone bodies
- H2O + Acetyl-CoA + Acetoacetyl-CoA -> CoA + H+ + HMG-CoA in the cytosol. (S)-3-Hydroxy-3-methylglutaryl-CoA acetoacetyl-CoA-lyase (EC 2.3.3.10), encoded by peg.2419.

Ubiquinone and other terpenoid-quinone biosynthesis
- Chorismate <-> Isochorismate in the cytosol. Chorismate hydroxymutase (EC 5.4.4.2), encoded by peg.923.

Valine, leucine and isoleucine degradation
- 2-Oxoglutarate + L-Isoleucine <-> L-Glutamate + 3MOP in the cytosol. L-Isoleucine:2-oxoglutarate aminotransferase (EC 2.6.1.42), encoded by peg.526.
- 2-Oxoglutarate + L-Leucine <-> L-Glutamate + 4MOP in the cytosol. L-Leucine:2-oxoglutarate aminotransferase (EC 2.6.1.6), encoded by peg.526.

Tryptophan metabolism
- H+ + Indolepyruvate <-> CO2 + Indoleacetaldehyde in the cytosol. Indol-3-yl-pyruvate carboxy-lyase (EC 4.1.1.43), encoded by peg.186.

superpathway of branched chain amino acid biosynthesis
- NADPH + H+ + 2-Aceto-2-hydroxybutanoate -> NADP + 2,3-Dihydroxy-3-methylvalerate in the cytosol. ketol-acid reductoisomerase (2-Acetolactate) (EC 1.1.1.86), encoded by peg.1926.

superpathway of fatty acid biosynthesis initiation (E. coli)
- H+ + Malonyl-acyl-carrierprotein- -> CO2 + Acetyl-ACP in the cytosol. Malonyl-ACP decarboxylase (EC 2.3.1.-, 2.3.1.41, 4.1.1.-), encoded by peg.867.

TCA cycle VII (acetate-producers)
- L-Malate + Ubiquinone-8 -> Oxaloacetate + Ubiquinol-8 in the cytosol. Malate dehydrogenase (ubiquinone 8 as acceptor) (EC 1.1.99.16), encoded by peg.2240.

Inositol phosphate metabolism
- H2O + Inositol 1-phosphate -> Phosphate + H+ + L-Inositol in the cytosol. myo-Inositol 1-phosphate phosphahydrolase (EC 3.1.3.25), encoded by peg.987.

molybdenum cofactor biosynthesis
- H2O [cytosol] + ATP [cytosol] + Molybdate [extracellular] -> ADP [cytosol] + Phosphate [cytosol] + H+ [cytosol] + Molybdate [cytosol]. molybdate transport via ABC system (EC 3.6.3.29, 3.A.1.8.-), encoded by (peg.2154) or (peg.2152) or (peg.2153).

aerobic respiration I (cytochrome c)
- NADH + H+ + Ubiquinone-8 -> NAD + Ubiquinol-8 in the cytosol. NADH dehydrogenase (ubiquinone-8 ) (EC 1.6.5.3), encoded by (peg.424) or (peg.1649) or (peg.835) or (peg.821) or (peg.824) or (peg.593).

nitrate reduction I (denitrification)
- Nitrite [cytosol] + Nitrate [extracellular] -> Nitrite [extracellular] + Nitrate [cytosol]. nitrate transport in via nitrite antiport, encoded by peg.2261.

L-leucine degradation I
- NAD + CoA + 4MOP <-> NADH + CO2 + Isovaleryl-CoA in the cytosol. 4-Methyl-2-oxopentanoate:NAD+ oxidoreductase (EC 1.2.1.25), encoded by unknown gene.

L-valine degradation I
- NAD + CoA + 3-Methyl-2-oxobutanoate -> NADH + CO2 + Isobutyryl-CoA in the cytosol. 3-Methyl-2-oxobutanoate:NAD+ oxidoreductase (EC 1.2.1.25), encoded by unknown gene.

L-isoleucine degradation I
- NAD + CoA + 3MOP -> NADH + CO2 + 2-Methylbutyryl-CoA in the cytosol. (S)-3-methyl-2-oxopentanoate:NAD+ 2-oxidoreductase (EC 1.2.1.25), encoded by unknown gene.

Peptidoglycan biosynthesis
- Undecaprenylphosphate + UDP-N-acetylmuramoyl-L-alanyl-D-glutamyl-6-carboxy-L-lysyl-D-alanyl- D-alanine -> UMP + Undecaprenyl-diphospho-N-acetylmuramoyl-L-alanyl-D-glutamyl-meso-2-6-diaminopimeloyl-D-alanyl-D-alanine in the cytosol. UDPMurAc(oyl-L-Ala-D-gamma-Glu-L-Lys-D-Ala-D-Ala):undecaprenyl- (EC 2.7.8.13), encoded by peg.1060.

Sulfur metabolism
- 3-phosphoadenylylsulfate + trdrd -> Adenosine 3-5-bisphosphate + Sulfite + trdox in the cytosol. adenosine 3',5'-bisphosphate,sulfite:oxidized-thioredoxin oxidoreductase (EC 1.8.4.8), encoded by unknown gene.

pyruvate fermentation to acetate and lactate I
- NAD + CoA + Pyruvate -> NADH + CO2 + Acetyl-CoA in the cytosol. pyruvate:NAD+ 2-oxidoreductase (CoA-acetylating) (EC 1.2.4.1), encoded by (peg.975) or (peg.974) or (peg.976).

pyruvate to cytochrome bo oxidase electron transfer
- H2O + Pyruvate + Ubiquinone-8 -> CO2 + Acetate + Ubiquinol-8 in the cytosol. pyruvate oxidase (EC 1.2.2.2), encoded by peg.2412.

(aminomethyl)phosphonate degradation
- H2O + PPi -> 2 Phosphate + 2 H+ in the cytosol. Pyrophosphate phosphohydrolase (EC 3.6.1.1), encoded by peg.1788.